Reactions with no subsystem in Saccharomyces cerevisiae (part 2 of 7)
Subsystem of Yeast metabolic network (decompartmentalised) (bheavner/yeast_models), a genome-scale metabolic model of Saccharomyces cerevisiae. It holds 2010 reactions.

- s_1329 + s_1433 <=> s_803 + s_1335 + s_473 in the intracellular. Glycerophosphodiester phosphodiesterase (Glycerophosphocholine), no gene assigned. PMID 16141200.
- s_721 + s_1335 <=> s_100 + s_818 in the intracellular. Glycerol-3-phosphate/dihydroxyacetone phosphate acyltransferase, no gene assigned. PMID 11544256.
- s_725 + s_1335 <=> s_100 + s_818 in the intracellular. Glycerol-3-phosphate/dihydroxyacetone phosphate acyltransferase, no gene assigned. PMID 11544256.
- s_862 + s_1335 <=> s_100 + s_818 in the intracellular. Glycerol-3-phosphate/dihydroxyacetone phosphate acyltransferase, no gene assigned. PMID 11544256.
- s_1088 + s_1335 <=> s_100 + s_818 in the intracellular. Glycerol-3-phosphate/dihydroxyacetone phosphate acyltransferase, no gene assigned. PMID 11544256.
- s_215 + s_1335 <=> s_100 + s_818 in the intracellular. Glycerol-3-phosphate/dihydroxyacetone phosphate acyltransferase, no gene assigned. PMID 11544256.
- s_1001 + s_1335 <=> s_100 + s_818 in the intracellular. Glycerol-3-phosphate/dihydroxyacetone phosphate acyltransferase, no gene assigned. PMID 11544256.
- s_49 + s_1335 <=> s_100 + s_818 in the intracellular. Glycerol-3-phosphate/dihydroxyacetone phosphate acyltransferase, no gene assigned. PMID 11544256.
- s_1115 + s_1335 <=> s_100 + s_818 in the intracellular. Glycerol-3-phosphate/dihydroxyacetone phosphate acyltransferase, no gene assigned. PMID 11544256.
- s_1180 + s_1335 <=> s_100 + s_818 in the intracellular. Glycerol-3-phosphate/dihydroxyacetone phosphate acyltransferase, no gene assigned. PMID 11544256.
- s_1188 + s_1335 <=> s_100 + s_818 in the intracellular. Glycerol-3-phosphate/dihydroxyacetone phosphate acyltransferase, no gene assigned. PMID 11544256.
- s_1289 + s_1335 <=> s_100 + s_818 in the intracellular. Glycerol-3-phosphate/dihydroxyacetone phosphate acyltransferase, no gene assigned. PMID 11544256.
- s_1223 + s_1335 <=> s_100 + s_818 in the intracellular. Glycerol-3-phosphate/dihydroxyacetone phosphate acyltransferase, no gene assigned. PMID 11544256.
- s_1353 + s_1335 <=> s_100 + s_818 in the intracellular. Glycerol-3-phosphate/dihydroxyacetone phosphate acyltransferase, no gene assigned. PMID 11544256.
- s_1150 + s_1335 <=> s_100 + s_818 in the intracellular. Glycerol-3-phosphate/dihydroxyacetone phosphate acyltransferase, no gene assigned. PMID 11544256.
- s_1375 + s_1335 <=> s_100 + s_818 in the intracellular. Glycerol-3-phosphate/dihydroxyacetone phosphate acyltransferase, no gene assigned. PMID 11544256.
- s_301 + s_1335 <=> s_100 + s_818 in the intracellular. Glycerol-3-phosphate/dihydroxyacetone phosphate acyltransferase, no gene assigned. PMID 11544256.
- s_289 + s_1335 <=> s_100 + s_818 in the intracellular. Glycerol-3-phosphate/dihydroxyacetone phosphate acyltransferase, no gene assigned. PMID 11544256.
- s_1072 + s_1335 <=> s_100 + s_818 in the intracellular. Glycerol-3-phosphate/dihydroxyacetone phosphate acyltransferase, no gene assigned. PMID 11544256.
- s_1300 + s_1335 <=> s_100 + s_818 in the intracellular. Glycerol-3-phosphate/dihydroxyacetone phosphate acyltransferase, no gene assigned. PMID 11544256.
- s_1363 + s_1335 <=> s_100 + s_818 in the intracellular. Glycerol-3-phosphate/dihydroxyacetone phosphate acyltransferase, no gene assigned. PMID 11544256.
- s_53 + s_1335 <=> s_100 + s_818 in the intracellular. Glycerol-3-phosphate/dihydroxyacetone phosphate acyltransferase, no gene assigned. PMID 11544256.
- s_59 + s_1335 <=> s_100 + s_818 in the intracellular. Glycerol-3-phosphate/dihydroxyacetone phosphate acyltransferase, no gene assigned. PMID 11544256.
- s_65 + s_1335 <=> s_100 + s_818 in the intracellular. Glycerol-3-phosphate/dihydroxyacetone phosphate acyltransferase, no gene assigned. PMID 11544256.
- s_62 + s_1335 <=> s_100 + s_818 in the intracellular. Glycerol-3-phosphate/dihydroxyacetone phosphate acyltransferase, no gene assigned. PMID 11544256.
- s_68 + s_1335 <=> s_100 + s_818 in the intracellular. Glycerol-3-phosphate/dihydroxyacetone phosphate acyltransferase, no gene assigned. PMID 11544256.
- s_56 + s_1335 <=> s_100 + s_818 in the intracellular. Glycerol-3-phosphate/dihydroxyacetone phosphate acyltransferase, no gene assigned. PMID 11544256.
- s_250 + s_1335 <=> s_100 + s_818 in the intracellular. Glycerol-3-phosphate/dihydroxyacetone phosphate acyltransferase, no gene assigned. PMID 11544256.
- s_258 + s_1335 <=> s_100 + s_818 in the intracellular. Glycerol-3-phosphate/dihydroxyacetone phosphate acyltransferase, no gene assigned. PMID 11544256.
- s_264 + s_1335 <=> s_100 + s_818 in the intracellular. Glycerol-3-phosphate/dihydroxyacetone phosphate acyltransferase, no gene assigned. PMID 11544256.
- s_261 + s_1335 <=> s_100 + s_818 in the intracellular. Glycerol-3-phosphate/dihydroxyacetone phosphate acyltransferase, no gene assigned. PMID 11544256.
- s_254 + s_1335 <=> s_100 + s_818 in the intracellular. Glycerol-3-phosphate/dihydroxyacetone phosphate acyltransferase, no gene assigned. PMID 11544256.
- s_268 + s_1335 <=> s_100 + s_818 in the intracellular. Glycerol-3-phosphate/dihydroxyacetone phosphate acyltransferase, no gene assigned. PMID 11544256.
- s_1400 + s_1335 <=> s_100 + s_818 in the intracellular. Glycerol-3-phosphate/dihydroxyacetone phosphate acyltransferase, no gene assigned. PMID 11544256.
- s_1403 + s_1335 <=> s_100 + s_818 in the intracellular. Glycerol-3-phosphate/dihydroxyacetone phosphate acyltransferase, no gene assigned. PMID 11544256.
- s_20 + s_1335 <=> s_100 + s_818 in the intracellular. Glycerol-3-phosphate/dihydroxyacetone phosphate acyltransferase, no gene assigned. PMID 11544256.
- s_1406 + s_1335 <=> s_100 + s_818 in the intracellular. Glycerol-3-phosphate/dihydroxyacetone phosphate acyltransferase, no gene assigned. PMID 11544256.
- s_1409 + s_1335 <=> s_100 + s_818 in the intracellular. Glycerol-3-phosphate/dihydroxyacetone phosphate acyltransferase, no gene assigned. PMID 11544256.
- s_1412 + s_1335 <=> s_100 + s_818 in the intracellular. Glycerol-3-phosphate/dihydroxyacetone phosphate acyltransferase, no gene assigned. PMID 11544256.
- s_721 + s_1335 <=> s_100 + s_818 in the intracellular. Glycerol-3-phosphate/dihydroxyacetone phosphate acyltransferase, no gene assigned. PMID 10049376.
- s_725 + s_1335 <=> s_100 + s_818 in the intracellular. Glycerol-3-phosphate/dihydroxyacetone phosphate acyltransferase, no gene assigned. PMID 10049376.
- s_862 + s_1335 <=> s_100 + s_818 in the intracellular. Glycerol-3-phosphate/dihydroxyacetone phosphate acyltransferase, no gene assigned. PMID 10049376.
- s_1088 + s_1335 <=> s_100 + s_818 in the intracellular. Glycerol-3-phosphate/dihydroxyacetone phosphate acyltransferase, no gene assigned. PMID 10049376.
- s_215 + s_1335 <=> s_100 + s_818 in the intracellular. Glycerol-3-phosphate/dihydroxyacetone phosphate acyltransferase, no gene assigned. PMID 10049376.
- s_1001 + s_1335 <=> s_100 + s_818 in the intracellular. Glycerol-3-phosphate/dihydroxyacetone phosphate acyltransferase, no gene assigned. PMID 10049376.
- s_49 + s_1335 <=> s_100 + s_818 in the intracellular. Glycerol-3-phosphate/dihydroxyacetone phosphate acyltransferase, no gene assigned. PMID 10049376.
- s_1115 + s_1335 <=> s_100 + s_818 in the intracellular. Glycerol-3-phosphate/dihydroxyacetone phosphate acyltransferase, no gene assigned. PMID 10049376.
- s_1180 + s_1335 <=> s_100 + s_818 in the intracellular. Glycerol-3-phosphate/dihydroxyacetone phosphate acyltransferase, no gene assigned. PMID 10049376.
- s_1188 + s_1335 <=> s_100 + s_818 in the intracellular. Glycerol-3-phosphate/dihydroxyacetone phosphate acyltransferase, no gene assigned. PMID 10049376.
- s_1289 + s_1335 <=> s_100 + s_818 in the intracellular. Glycerol-3-phosphate/dihydroxyacetone phosphate acyltransferase, no gene assigned. PMID 10049376.
- s_1223 + s_1335 <=> s_100 + s_818 in the intracellular. Glycerol-3-phosphate/dihydroxyacetone phosphate acyltransferase, no gene assigned. PMID 10049376.
- s_1353 + s_1335 <=> s_100 + s_818 in the intracellular. Glycerol-3-phosphate/dihydroxyacetone phosphate acyltransferase, no gene assigned. PMID 10049376.
- s_1150 + s_1335 <=> s_100 + s_818 in the intracellular. Glycerol-3-phosphate/dihydroxyacetone phosphate acyltransferase, no gene assigned. PMID 10049376.
- s_1375 + s_1335 <=> s_100 + s_818 in the intracellular. Glycerol-3-phosphate/dihydroxyacetone phosphate acyltransferase, no gene assigned. PMID 10049376.
- s_301 + s_1335 <=> s_100 + s_818 in the intracellular. Glycerol-3-phosphate/dihydroxyacetone phosphate acyltransferase, no gene assigned. PMID 10049376.
- s_289 + s_1335 <=> s_100 + s_818 in the intracellular. Glycerol-3-phosphate/dihydroxyacetone phosphate acyltransferase, no gene assigned. PMID 10049376.
- s_1072 + s_1335 <=> s_100 + s_818 in the intracellular. Glycerol-3-phosphate/dihydroxyacetone phosphate acyltransferase, no gene assigned. PMID 10049376.
- s_1300 + s_1335 <=> s_100 + s_818 in the intracellular. Glycerol-3-phosphate/dihydroxyacetone phosphate acyltransferase, no gene assigned. PMID 10049376.
- s_1363 + s_1335 <=> s_100 + s_818 in the intracellular. Glycerol-3-phosphate/dihydroxyacetone phosphate acyltransferase, no gene assigned. PMID 10049376.
- s_53 + s_1335 <=> s_100 + s_818 in the intracellular. Glycerol-3-phosphate/dihydroxyacetone phosphate acyltransferase, no gene assigned. PMID 10049376.
- s_59 + s_1335 <=> s_100 + s_818 in the intracellular. Glycerol-3-phosphate/dihydroxyacetone phosphate acyltransferase, no gene assigned. PMID 10049376.
- s_65 + s_1335 <=> s_100 + s_818 in the intracellular. Glycerol-3-phosphate/dihydroxyacetone phosphate acyltransferase, no gene assigned. PMID 10049376.
- s_62 + s_1335 <=> s_100 + s_818 in the intracellular. Glycerol-3-phosphate/dihydroxyacetone phosphate acyltransferase, no gene assigned. PMID 10049376.
- s_68 + s_1335 <=> s_100 + s_818 in the intracellular. Glycerol-3-phosphate/dihydroxyacetone phosphate acyltransferase, no gene assigned. PMID 10049376.
- s_56 + s_1335 <=> s_100 + s_818 in the intracellular. Glycerol-3-phosphate/dihydroxyacetone phosphate acyltransferase, no gene assigned. PMID 10049376.
- s_250 + s_1335 <=> s_100 + s_818 in the intracellular. Glycerol-3-phosphate/dihydroxyacetone phosphate acyltransferase, no gene assigned. PMID 10049376.
- s_258 + s_1335 <=> s_100 + s_818 in the intracellular. Glycerol-3-phosphate/dihydroxyacetone phosphate acyltransferase, no gene assigned. PMID 10049376.
- s_264 + s_1335 <=> s_100 + s_818 in the intracellular. Glycerol-3-phosphate/dihydroxyacetone phosphate acyltransferase, no gene assigned. PMID 10049376.
- s_261 + s_1335 <=> s_100 + s_818 in the intracellular. Glycerol-3-phosphate/dihydroxyacetone phosphate acyltransferase, no gene assigned. PMID 10049376.
- s_254 + s_1335 <=> s_100 + s_818 in the intracellular. Glycerol-3-phosphate/dihydroxyacetone phosphate acyltransferase, no gene assigned. PMID 10049376.
- s_268 + s_1335 <=> s_100 + s_818 in the intracellular. Glycerol-3-phosphate/dihydroxyacetone phosphate acyltransferase, no gene assigned. PMID 10049376.
- s_1400 + s_1335 <=> s_100 + s_818 in the intracellular. Glycerol-3-phosphate/dihydroxyacetone phosphate acyltransferase, no gene assigned. PMID 10049376.
- s_1403 + s_1335 <=> s_100 + s_818 in the intracellular. Glycerol-3-phosphate/dihydroxyacetone phosphate acyltransferase, no gene assigned. PMID 10049376.
- s_20 + s_1335 <=> s_100 + s_818 in the intracellular. Glycerol-3-phosphate/dihydroxyacetone phosphate acyltransferase, no gene assigned. PMID 10049376.
- s_1406 + s_1335 <=> s_100 + s_818 in the intracellular. Glycerol-3-phosphate/dihydroxyacetone phosphate acyltransferase, no gene assigned. PMID 10049376.
- s_1409 + s_1335 <=> s_100 + s_818 in the intracellular. Glycerol-3-phosphate/dihydroxyacetone phosphate acyltransferase, no gene assigned. PMID 10049376.
- s_1412 + s_1335 <=> s_100 + s_818 in the intracellular. Glycerol-3-phosphate/dihydroxyacetone phosphate acyltransferase, no gene assigned. PMID 10049376.
- s_301 + s_1433 <=> s_299 + s_818 + s_473 in the intracellular. 4-hydroxybenzoate formation, no gene assigned. PMID 11583838.
- s_299 + s_1013 <=> s_236 + s_878 in the intracellular. Hydroxybenzoate octaprenyltransferase, mitochondrial, no gene assigned. PMID 18846089.
- s_236 + 0.5 s_1201 <=> s_233 in the intracellular. 3-Hexaprenyl-4,5-dihydroxybenzoate hydroxylase, mitochondrial, no gene assigned. PMID 15792955.
- s_233 + s_681 <=> s_235 + s_678 + s_473 in the intracellular. S-adenosyl-L-methionine:3-hexaprenyl-4,5-dihydroxylate O-methyltransferase, mitochondrial, no gene assigned. PMID 15792955.
- s_235 <=> s_174 + s_785 in the intracellular. 3-Hexaprenyl-4-hydroxy-5-methoxybenzoate decarboxylase, mitochondrial, no gene assigned. PMID 15792955.
- s_245 + s_473 <=> s_1062 + s_785 in the intracellular. 3-Methyl-2-oxobutanoate decarboxylase, no gene assigned. PMID 12902239.
- s_245 + s_473 <=> s_1062 + s_785 in the intracellular. 3-Methyl-2-oxobutanoate decarboxylase, no gene assigned. PMID 12902239.
- s_245 + s_473 <=> s_1062 + s_785 in the intracellular. 3-Methyl-2-oxobutanoate decarboxylase, no gene assigned. PMID 12902239.
- s_1062 + s_473 + s_641 <=> s_1057 + s_636 in the intracellular. aldehyde dehydrogenase (isobutyl alcohol, NAD), no gene assigned. PMID 12702265.
- s_725 + s_1057 <=> s_818 + s_1060 in the intracellular. Alcohol Acetyltransferase (isobutyl alcohol), no gene assigned. PMID 12957907.
- s_725 + s_1057 <=> s_818 + s_1060 in the intracellular. Alcohol Acetyltransferase (isobutyl alcohol), no gene assigned. PMID 12957907.
- s_1433 + s_1060 <=> s_716 + s_473 + s_1057 in the intracellular. Isobutyl acetate-hydrolyzing esterase, no gene assigned. PMID 10855721.
- s_1062 + s_473 + s_641 <=> s_1057 + s_636 in the intracellular. aldehyde dehydrogenase (isobutyl alcohol, NAD), no gene assigned. PMID 12702265.
- s_1062 + s_473 + s_641 <=> s_1057 + s_636 in the intracellular. aldehyde dehydrogenase (isobutyl alcohol, NAD), no gene assigned. PMID 12702265.
- s_1062 + s_473 + s_641 <=> s_1057 + s_636 in the intracellular. aldehyde dehydrogenase (isobutyl alcohol, NAD), no gene assigned. PMID 12702265.
- s_1062 + s_473 + s_641 <=> s_1057 + s_636 in the intracellular. aldehyde dehydrogenase (isobutyl alcohol, NAD), no gene assigned. PMID 12702265.
- s_1062 + s_473 + s_641 <=> s_1057 + s_636 in the intracellular. aldehyde dehydrogenase (isobutyl alcohol, NAD), mitochondrial, no gene assigned. PMID 12499363.
- s_1062 + s_473 + s_650 <=> s_1057 + s_645 in the intracellular. aldehyde dehydrogenase (isobutyl alcohol, NADP), no gene assigned. PMID 11742541.
- s_1062 + s_473 + s_650 <=> s_1057 + s_645 in the intracellular. aldehyde dehydrogenase (isobutyl alcohol, NADP), no gene assigned. PMID 11742541.
- s_1062 + s_473 + s_650 <=> s_1057 + s_645 in the intracellular. cinnamyl alcohol dehydrogenase VII, no gene assigned. PMID 12423374.
- s_650 + s_473 + s_232 <=> s_645 + s_1345 in the intracellular. 3-Dehydrosphinganine reductase, no gene assigned.
- s_1345 + s_1375 <=> s_633 + s_818 + s_473 in the intracellular. Ceramide-1 synthase (24C), endoplasmic reticular, no gene assigned. PMID 9872981.
- s_442 <=> s_175 + s_936 + s_473 in the intracellular. 3,4-Dihydroxy-2-butanone-4-phosphate synthase, no gene assigned. PMID 12595523.
- s_330 + s_175 <=> s_343 + 2 s_1433 + s_1246 in the intracellular. riboflavin synthase, no gene assigned. PMID 18846089.
- 3 s_473 + s_374 + s_1246 <=> s_385 + 2 s_473 + s_1433 in the intracellular. ATP synthase, vacuole, no gene assigned. PMID 9030535.
- s_59 <=> s_1403 + s_1433 in the intracellular. 3-hydroxyacyl-CoA dehydratase (3-hydroxydodecanoyl-CoA), peroxisomal, no gene assigned. PMID 18846089.
- s_1403 + s_973 <=> s_733 + s_818 in the intracellular. Glycerol-3-phosphate/dihydroxyacetone phosphate acyltransferase, no gene assigned. PMID 11544256.
- s_721 + s_973 <=> s_733 + s_818 in the intracellular. Glycerol-3-phosphate/dihydroxyacetone phosphate acyltransferase, no gene assigned. PMID 11544256.
- s_725 + s_973 <=> s_733 + s_818 in the intracellular. Glycerol-3-phosphate/dihydroxyacetone phosphate acyltransferase, no gene assigned. PMID 11544256.
- s_862 + s_973 <=> s_733 + s_818 in the intracellular. Glycerol-3-phosphate/dihydroxyacetone phosphate acyltransferase, no gene assigned. PMID 11544256.
- s_1088 + s_973 <=> s_733 + s_818 in the intracellular. Glycerol-3-phosphate/dihydroxyacetone phosphate acyltransferase, no gene assigned. PMID 11544256.
- s_215 + s_973 <=> s_733 + s_818 in the intracellular. Glycerol-3-phosphate/dihydroxyacetone phosphate acyltransferase, no gene assigned. PMID 11544256.
- s_1001 + s_973 <=> s_733 + s_818 in the intracellular. Glycerol-3-phosphate/dihydroxyacetone phosphate acyltransferase, no gene assigned. PMID 11544256.
- s_49 + s_973 <=> s_733 + s_818 in the intracellular. Glycerol-3-phosphate/dihydroxyacetone phosphate acyltransferase, no gene assigned. PMID 11544256.
- s_1115 + s_973 <=> s_733 + s_818 in the intracellular. Glycerol-3-phosphate/dihydroxyacetone phosphate acyltransferase, no gene assigned. PMID 11544256.
- s_1180 + s_973 <=> s_733 + s_818 in the intracellular. Glycerol-3-phosphate/dihydroxyacetone phosphate acyltransferase, no gene assigned. PMID 11544256.
- s_1188 + s_973 <=> s_733 + s_818 in the intracellular. Glycerol-3-phosphate/dihydroxyacetone phosphate acyltransferase, no gene assigned. PMID 11544256.
- s_1289 + s_973 <=> s_733 + s_818 in the intracellular. Glycerol-3-phosphate/dihydroxyacetone phosphate acyltransferase, no gene assigned. PMID 11544256.
- s_1223 + s_973 <=> s_733 + s_818 in the intracellular. Glycerol-3-phosphate/dihydroxyacetone phosphate acyltransferase, no gene assigned. PMID 11544256.
- s_1353 + s_973 <=> s_733 + s_818 in the intracellular. Glycerol-3-phosphate/dihydroxyacetone phosphate acyltransferase, no gene assigned. PMID 11544256.
- s_1150 + s_973 <=> s_733 + s_818 in the intracellular. Glycerol-3-phosphate/dihydroxyacetone phosphate acyltransferase, no gene assigned. PMID 11544256.
- s_1375 + s_973 <=> s_733 + s_818 in the intracellular. Glycerol-3-phosphate/dihydroxyacetone phosphate acyltransferase, no gene assigned. PMID 11544256.
- s_301 + s_973 <=> s_733 + s_818 in the intracellular. Glycerol-3-phosphate/dihydroxyacetone phosphate acyltransferase, no gene assigned. PMID 11544256.
- s_289 + s_973 <=> s_733 + s_818 in the intracellular. Glycerol-3-phosphate/dihydroxyacetone phosphate acyltransferase, no gene assigned. PMID 11544256.
- s_1072 + s_973 <=> s_733 + s_818 in the intracellular. Glycerol-3-phosphate/dihydroxyacetone phosphate acyltransferase, no gene assigned. PMID 11544256.
- s_1300 + s_973 <=> s_733 + s_818 in the intracellular. Glycerol-3-phosphate/dihydroxyacetone phosphate acyltransferase, no gene assigned. PMID 11544256.
- s_1363 + s_973 <=> s_733 + s_818 in the intracellular. Glycerol-3-phosphate/dihydroxyacetone phosphate acyltransferase, no gene assigned. PMID 11544256.
- s_53 + s_973 <=> s_733 + s_818 in the intracellular. Glycerol-3-phosphate/dihydroxyacetone phosphate acyltransferase, no gene assigned. PMID 11544256.
- s_59 + s_973 <=> s_733 + s_818 in the intracellular. Glycerol-3-phosphate/dihydroxyacetone phosphate acyltransferase, no gene assigned. PMID 11544256.
- s_65 + s_973 <=> s_733 + s_818 in the intracellular. Glycerol-3-phosphate/dihydroxyacetone phosphate acyltransferase, no gene assigned. PMID 11544256.
- s_62 + s_973 <=> s_733 + s_818 in the intracellular. Glycerol-3-phosphate/dihydroxyacetone phosphate acyltransferase, no gene assigned. PMID 11544256.
- s_68 + s_973 <=> s_733 + s_818 in the intracellular. Glycerol-3-phosphate/dihydroxyacetone phosphate acyltransferase, no gene assigned. PMID 11544256.
- s_56 + s_973 <=> s_733 + s_818 in the intracellular. Glycerol-3-phosphate/dihydroxyacetone phosphate acyltransferase, no gene assigned. PMID 11544256.
- s_250 + s_973 <=> s_733 + s_818 in the intracellular. Glycerol-3-phosphate/dihydroxyacetone phosphate acyltransferase, no gene assigned. PMID 11544256.
- s_258 + s_973 <=> s_733 + s_818 in the intracellular. Glycerol-3-phosphate/dihydroxyacetone phosphate acyltransferase, no gene assigned. PMID 11544256.
- s_264 + s_973 <=> s_733 + s_818 in the intracellular. Glycerol-3-phosphate/dihydroxyacetone phosphate acyltransferase, no gene assigned. PMID 11544256.
- s_261 + s_973 <=> s_733 + s_818 in the intracellular. Glycerol-3-phosphate/dihydroxyacetone phosphate acyltransferase, no gene assigned. PMID 11544256.
- s_254 + s_973 <=> s_733 + s_818 in the intracellular. Glycerol-3-phosphate/dihydroxyacetone phosphate acyltransferase, no gene assigned. PMID 11544256.
- s_268 + s_973 <=> s_733 + s_818 in the intracellular. Glycerol-3-phosphate/dihydroxyacetone phosphate acyltransferase, no gene assigned. PMID 11544256.
- s_1400 + s_973 <=> s_733 + s_818 in the intracellular. Glycerol-3-phosphate/dihydroxyacetone phosphate acyltransferase, no gene assigned. PMID 11544256.
- s_20 + s_973 <=> s_733 + s_818 in the intracellular. Glycerol-3-phosphate/dihydroxyacetone phosphate acyltransferase, no gene assigned. PMID 11544256.
- s_1406 + s_973 <=> s_733 + s_818 in the intracellular. Glycerol-3-phosphate/dihydroxyacetone phosphate acyltransferase, no gene assigned. PMID 11544256.
- s_1409 + s_973 <=> s_733 + s_818 in the intracellular. Glycerol-3-phosphate/dihydroxyacetone phosphate acyltransferase, no gene assigned. PMID 11544256.
- s_1412 + s_973 <=> s_733 + s_818 in the intracellular. Glycerol-3-phosphate/dihydroxyacetone phosphate acyltransferase, no gene assigned. PMID 11544256.
- s_721 + s_973 <=> s_733 + s_818 in the intracellular. Glycerol-3-phosphate/dihydroxyacetone phosphate acyltransferase, no gene assigned. PMID 10049376.
- s_725 + s_973 <=> s_733 + s_818 in the intracellular. Glycerol-3-phosphate/dihydroxyacetone phosphate acyltransferase, no gene assigned. PMID 10049376.
- s_862 + s_973 <=> s_733 + s_818 in the intracellular. Glycerol-3-phosphate/dihydroxyacetone phosphate acyltransferase, no gene assigned. PMID 10049376.
- s_1088 + s_973 <=> s_733 + s_818 in the intracellular. Glycerol-3-phosphate/dihydroxyacetone phosphate acyltransferase, no gene assigned. PMID 10049376.
- s_215 + s_973 <=> s_733 + s_818 in the intracellular. Glycerol-3-phosphate/dihydroxyacetone phosphate acyltransferase, no gene assigned. PMID 10049376.
- s_1001 + s_973 <=> s_733 + s_818 in the intracellular. Glycerol-3-phosphate/dihydroxyacetone phosphate acyltransferase, no gene assigned. PMID 10049376.
- s_49 + s_973 <=> s_733 + s_818 in the intracellular. Glycerol-3-phosphate/dihydroxyacetone phosphate acyltransferase, no gene assigned. PMID 10049376.
- s_1115 + s_973 <=> s_733 + s_818 in the intracellular. Glycerol-3-phosphate/dihydroxyacetone phosphate acyltransferase, no gene assigned. PMID 10049376.
- s_1180 + s_973 <=> s_733 + s_818 in the intracellular. Glycerol-3-phosphate/dihydroxyacetone phosphate acyltransferase, no gene assigned. PMID 10049376.
- s_1188 + s_973 <=> s_733 + s_818 in the intracellular. Glycerol-3-phosphate/dihydroxyacetone phosphate acyltransferase, no gene assigned. PMID 10049376.
- s_1289 + s_973 <=> s_733 + s_818 in the intracellular. Glycerol-3-phosphate/dihydroxyacetone phosphate acyltransferase, no gene assigned. PMID 10049376.
- s_1223 + s_973 <=> s_733 + s_818 in the intracellular. Glycerol-3-phosphate/dihydroxyacetone phosphate acyltransferase, no gene assigned. PMID 10049376.
- s_1353 + s_973 <=> s_733 + s_818 in the intracellular. Glycerol-3-phosphate/dihydroxyacetone phosphate acyltransferase, no gene assigned. PMID 10049376.
- s_1150 + s_973 <=> s_733 + s_818 in the intracellular. Glycerol-3-phosphate/dihydroxyacetone phosphate acyltransferase, no gene assigned. PMID 10049376.
- s_1375 + s_973 <=> s_733 + s_818 in the intracellular. Glycerol-3-phosphate/dihydroxyacetone phosphate acyltransferase, no gene assigned. PMID 10049376.
- s_301 + s_973 <=> s_733 + s_818 in the intracellular. Glycerol-3-phosphate/dihydroxyacetone phosphate acyltransferase, no gene assigned. PMID 10049376.
- s_289 + s_973 <=> s_733 + s_818 in the intracellular. Glycerol-3-phosphate/dihydroxyacetone phosphate acyltransferase, no gene assigned. PMID 10049376.
- s_1072 + s_973 <=> s_733 + s_818 in the intracellular. Glycerol-3-phosphate/dihydroxyacetone phosphate acyltransferase, no gene assigned. PMID 10049376.
- s_1300 + s_973 <=> s_733 + s_818 in the intracellular. Glycerol-3-phosphate/dihydroxyacetone phosphate acyltransferase, no gene assigned. PMID 10049376.
- s_1363 + s_973 <=> s_733 + s_818 in the intracellular. Glycerol-3-phosphate/dihydroxyacetone phosphate acyltransferase, no gene assigned. PMID 10049376.
- s_53 + s_973 <=> s_733 + s_818 in the intracellular. Glycerol-3-phosphate/dihydroxyacetone phosphate acyltransferase, no gene assigned. PMID 10049376.
- s_59 + s_973 <=> s_733 + s_818 in the intracellular. Glycerol-3-phosphate/dihydroxyacetone phosphate acyltransferase, no gene assigned. PMID 10049376.
- s_65 + s_973 <=> s_733 + s_818 in the intracellular. Glycerol-3-phosphate/dihydroxyacetone phosphate acyltransferase, no gene assigned. PMID 10049376.
- s_62 + s_973 <=> s_733 + s_818 in the intracellular. Glycerol-3-phosphate/dihydroxyacetone phosphate acyltransferase, no gene assigned. PMID 10049376.
- s_68 + s_973 <=> s_733 + s_818 in the intracellular. Glycerol-3-phosphate/dihydroxyacetone phosphate acyltransferase, no gene assigned. PMID 10049376.
- s_56 + s_973 <=> s_733 + s_818 in the intracellular. Glycerol-3-phosphate/dihydroxyacetone phosphate acyltransferase, no gene assigned. PMID 10049376.
- s_250 + s_973 <=> s_733 + s_818 in the intracellular. Glycerol-3-phosphate/dihydroxyacetone phosphate acyltransferase, no gene assigned. PMID 10049376.
- s_258 + s_973 <=> s_733 + s_818 in the intracellular. Glycerol-3-phosphate/dihydroxyacetone phosphate acyltransferase, no gene assigned. PMID 10049376.
- s_264 + s_973 <=> s_733 + s_818 in the intracellular. Glycerol-3-phosphate/dihydroxyacetone phosphate acyltransferase, no gene assigned. PMID 10049376.
- s_261 + s_973 <=> s_733 + s_818 in the intracellular. Glycerol-3-phosphate/dihydroxyacetone phosphate acyltransferase, no gene assigned. PMID 10049376.
- s_254 + s_973 <=> s_733 + s_818 in the intracellular. Glycerol-3-phosphate/dihydroxyacetone phosphate acyltransferase, no gene assigned. PMID 10049376.
- s_268 + s_973 <=> s_733 + s_818 in the intracellular. Glycerol-3-phosphate/dihydroxyacetone phosphate acyltransferase, no gene assigned. PMID 10049376.
- s_1400 + s_973 <=> s_733 + s_818 in the intracellular. Glycerol-3-phosphate/dihydroxyacetone phosphate acyltransferase, no gene assigned. PMID 10049376.
- s_1403 + s_973 <=> s_733 + s_818 in the intracellular. Glycerol-3-phosphate/dihydroxyacetone phosphate acyltransferase, no gene assigned. PMID 10049376.
- s_20 + s_973 <=> s_733 + s_818 in the intracellular. Glycerol-3-phosphate/dihydroxyacetone phosphate acyltransferase, no gene assigned. PMID 10049376.
- s_1406 + s_973 <=> s_733 + s_818 in the intracellular. Glycerol-3-phosphate/dihydroxyacetone phosphate acyltransferase, no gene assigned. PMID 10049376.
- s_1409 + s_973 <=> s_733 + s_818 in the intracellular. Glycerol-3-phosphate/dihydroxyacetone phosphate acyltransferase, no gene assigned. PMID 10049376.
- s_1412 + s_973 <=> s_733 + s_818 in the intracellular. Glycerol-3-phosphate/dihydroxyacetone phosphate acyltransferase, no gene assigned. PMID 10049376.
- s_818 + s_289 + s_1433 + s_636 <=> s_301 + s_725 + s_473 + s_641 in the intracellular. 4-hydroxybenzoyl-CoA formation, no gene assigned. PMID 11583838.
- s_222 + s_473 + s_641 <=> s_221 + s_636 in the intracellular. 3-(4-hydroxyphenyl-)lactate formation, no gene assigned. PMID 18846089.
- s_221 <=> s_1395 + s_1433 in the intracellular. 4-hydroxycinnamate formation, no gene assigned. PMID 18846089.
- s_1395 + s_385 + s_818 <=> s_381 + s_289 + s_878 in the intracellular. p-coumaroyl-CoA formation, no gene assigned. PMID 11583838.
- s_381 + s_385 <=> 2 s_374 in the intracellular. adenylate kinase, no gene assigned. PMID 18846089.
- s_725 + s_385 + s_1023 <=> s_374 + s_473 + s_1115 + s_1246 in the intracellular. Acetyl-Coa carboxylase, mitochondrial, no gene assigned. PMID 14761959.
- s_2890 + s_1115 <=> s_818 + s_793 in the intracellular. Malonyl-CoA-ACP transacylase, no gene assigned. PMID 18846089.
- s_2890 + s_1115 <=> s_818 + s_793 in the intracellular. Malonyl-CoA-ACP transacylase, mitochondrial, no gene assigned. PMID 15387819.
- s_731 + 9 s_473 + 3 s_793 + 6 s_650 <=> 3 s_2890 + 3 s_785 + 3 s_1433 + 6 s_645 + s_1184 in the intracellular. fatty acyl-ACP synthase (n-C8:0ACP), mitochondrial, lumped reaction, no gene assigned. PMID 15387819.
- 3 s_473 + s_793 + 2 s_650 + s_1184 <=> s_2890 + s_785 + s_866 + s_1433 + 2 s_645 in the intracellular. fatty-acyl-ACP synthase (n-C10:0ACP), mitochondrial, no gene assigned. PMID 15387819.
- s_1433 + s_1406 <=> s_56 in the intracellular. 3-hydroxyacyl-CoA dehydratase (3-hydroxyhexacosyl-CoA), peroxisomal, no gene assigned.
- s_56 + s_636 <=> s_254 + s_473 + s_641 in the intracellular. 3-hydroxyacyl-CoA dehydrogenase (3-oxohexacosyl-CoA), peroxisomal, no gene assigned.
- s_254 + s_650 <=> s_56 + s_645 in the intracellular. Microsomal beta-keto-reductase, no gene assigned. PMID 12087109.
- 2 s_473 + s_314 + s_650 <=> s_340 + s_645 in the intracellular. 5,10-methylenetetrahydrofolatereductase (NADPH), no gene assigned. PMID 18846089.
- 2 s_473 + s_314 + s_650 <=> s_340 + s_645 in the intracellular. 5,10-methylenetetrahydrofolatereductase (NADPH), no gene assigned. PMID 18846089.
- s_340 + s_546 <=> s_473 + s_561 + s_316 in the intracellular. methionine synthase, no gene assigned. PMID 16083849.
- s_245 + s_1433 + s_314 <=> s_165 + s_316 in the intracellular. 3-methyl-2-oxobutanoate hydroxymethyltransferase, no gene assigned. PMID 18846089.
- s_135 + s_583 <=> s_625 + s_473 + s_316 in the intracellular. L-tyrosine N-formyltransferase, no gene assigned. PMID 8706696.
- s_135 + s_595 <=> s_920 + s_473 + s_316 in the intracellular. Methionyl-tRNA formyltransferase, mitochondrial, no gene assigned. PMID 18846089.
- s_385 + s_530 + s_316 <=> s_374 + s_473 + s_1246 + s_318 in the intracellular. Tetrahydrofolate:L-glutamate gamma-ligase (ADP-forming), no gene assigned. PMID 10799479.
- s_385 + s_769 + s_709 <=> s_374 + s_410 + 2 s_473 + s_1246 in the intracellular. CTP synthase (NH3), no gene assigned. PMID 18846089.
- s_385 + s_769 + s_709 <=> s_374 + s_410 + 2 s_473 + s_1246 in the intracellular. CTP synthase (NH3), no gene assigned. PMID 18846089.
- s_385 + s_537 + s_1433 + s_709 <=> s_374 + s_410 + s_530 + 2 s_473 + s_1246 in the intracellular. CTP synthase (glutamine), no gene assigned. PMID 18846089.
- s_385 + s_537 + s_1433 + s_709 <=> s_374 + s_410 + s_530 + 2 s_473 + s_1246 in the intracellular. CTP synthase (glutamine), no gene assigned. PMID 18846089.
- s_1253 <=> s_870 + s_1246 in the intracellular. Diacylglycerol pyrophosphate phosphatase, no gene assigned. PMID 9452443.
- s_775 + s_1433 <=> s_424 + s_1246 in the intracellular. Fructose-2,6-bisphosphate 2-phosphatase, no gene assigned. PMID 18846089.
- s_467 + 2 s_1433 <=> s_464 + 2 s_473 + 2 s_1246 in the intracellular. GTP diphosphohydrolase, no gene assigned. PMID 10409709.
- s_385 + s_818 + s_1071 <=> s_374 + s_1072 + s_1246 in the intracellular. Itaconate--CoA ligase (ADP-forming), mitochondrial, no gene assigned. PMID 9874242.
- s_88 <=> s_1246 + s_1253 in the intracellular. Lipid phosphate phosphatase, no gene assigned. PMID 10685032.
- s_27 + s_385 <=> s_374 + s_785 + s_1068 + s_1246 in the intracellular. Mevalonate pyrophoshate decarboxylase, no gene assigned. PMID 18846089.
- s_921 + s_1068 <=> s_955 + s_878 in the intracellular. cis-prenyltransferase step 1, no gene assigned. PMID 12702274.
- s_385 + s_453 + s_473 <=> s_449 + s_878 in the intracellular. FMN adenylyltransferase, no gene assigned. PMID 18846089.
- s_385 + s_453 + s_473 <=> s_449 + s_878 in the intracellular. FMN adenylyltransferase, no gene assigned. PMID 18846089.
- s_939 + s_451 <=> s_449 + s_1359 in the intracellular. Soluble fumarate reductase, no gene assigned. PMID 18846089.
- s_77 + s_939 <=> s_1195 + s_1359 in the intracellular. Fumarate dependent DHORD, no gene assigned. PMID 1409592.
- s_77 + s_1423 <=> s_1195 + s_1422 in the intracellular. dihydoorotic acid (ubiquinone-6), no gene assigned. PMID 18846089.
- s_77 + s_1201 <=> s_1018 + s_1195 in the intracellular. dihydoorotic acid dehydrogenase, no gene assigned. PMID 18846089.
- s_768 + s_1433 + s_1201 <=> s_1018 + s_1127 + s_769 in the intracellular. Aminoacetone:oxygen oxidoreductase(deaminating)(flavin-containing), no gene assigned. PMID 3086094.
- s_414 + s_1201 <=> s_868 + s_1018 in the intracellular. D-arabinono-1,4-lactone oxidase, no gene assigned. PMID 10508108.
- 6 s_818 + 6 s_1433 + 6 s_636 + 5 s_1201 + s_1380 <=> 7 s_725 + 6 s_473 + 5 s_1018 + 6 s_641 in the intracellular. Fatty acid oxidation, no gene assigned. PMID 9837886.
- 7 s_818 + 7 s_1433 + s_1005 + 7 s_636 + s_650 + 7 s_1201 <=> 8 s_725 + 6 s_473 + 7 s_1018 + 7 s_641 + s_645 in the intracellular. Fatty acid oxidation, no gene assigned. PMID 9837886.
- 7 s_818 + 7 s_1433 + s_1005 + 7 s_636 + 6 s_1201 <=> 8 s_725 + 7 s_473 + 6 s_1018 + 7 s_641 in the intracellular. Fatty acid oxidation, no gene assigned. PMID 9837886.
- 8 s_818 + 8 s_1433 + 8 s_636 + s_650 + 8 s_1201 + s_1188 <=> 9 s_725 + 7 s_473 + 8 s_1018 + 8 s_641 + s_645 in the intracellular. Fatty acid oxidation, no gene assigned. PMID 9837886.
- 8 s_818 + 8 s_1433 + 8 s_636 + 7 s_1201 + s_1188 <=> 9 s_725 + 8 s_473 + 7 s_1018 + 8 s_641 in the intracellular. Fatty acid oxidation, no gene assigned. PMID 9837886.
- 8 s_818 + 8 s_1433 + 8 s_636 + 2 s_650 + 8 s_1201 + s_1168 <=> 9 s_725 + 6 s_473 + 8 s_1018 + 8 s_641 + 2 s_645 in the intracellular. Fatty acid oxidation, no gene assigned. PMID 9837886.
- 8 s_818 + 8 s_1433 + 8 s_636 + s_650 + 7 s_1201 + s_1168 <=> 9 s_725 + 7 s_473 + 7 s_1018 + 8 s_641 + s_645 in the intracellular. Fatty acid oxidation, no gene assigned. PMID 9837886.
- 8 s_818 + 8 s_1433 + 8 s_636 + 6 s_1201 + s_1168 <=> 9 s_725 + 8 s_473 + 6 s_1018 + 8 s_641 in the intracellular. Fatty acid oxidation, no gene assigned. PMID 9837886.
- 6 s_818 + 6 s_1433 + 6 s_636 + 5 s_1201 + s_1380 <=> 7 s_725 + 6 s_473 + 5 s_1018 + 6 s_641 in the intracellular. Fatty acid oxidation, no gene assigned. PMID 9837886.
- 7 s_818 + 7 s_1433 + s_1005 + 7 s_636 + s_650 + 7 s_1201 <=> 8 s_725 + 6 s_473 + 7 s_1018 + 7 s_641 + s_645 in the intracellular. Fatty acid oxidation, no gene assigned. PMID 9837886.
- 7 s_818 + 7 s_1433 + s_1005 + 7 s_636 + s_650 + 7 s_1201 <=> 8 s_725 + 6 s_473 + 7 s_1018 + 7 s_641 + s_645 in the intracellular. Fatty acid oxidation, no gene assigned. PMID 9837886.
- 7 s_818 + 7 s_1433 + s_1005 + 7 s_636 + 6 s_1201 <=> 8 s_725 + 7 s_473 + 6 s_1018 + 7 s_641 in the intracellular. Fatty acid oxidation, no gene assigned. PMID 9837886.
- 8 s_818 + 8 s_1433 + 8 s_636 + s_650 + 8 s_1201 + s_1188 <=> 9 s_725 + 7 s_473 + 8 s_1018 + 8 s_641 + s_645 in the intracellular. Fatty acid oxidation, no gene assigned. PMID 9837886.
- 8 s_818 + 8 s_1433 + 8 s_636 + s_650 + 8 s_1201 + s_1188 <=> 9 s_725 + 7 s_473 + 8 s_1018 + 8 s_641 + s_645 in the intracellular. Fatty acid oxidation, no gene assigned. PMID 9837886.
- 8 s_818 + 8 s_1433 + 8 s_636 + 7 s_1201 + s_1188 <=> 9 s_725 + 8 s_473 + 7 s_1018 + 8 s_641 in the intracellular. Fatty acid oxidation, no gene assigned. PMID 9837886.
- 8 s_818 + 8 s_1433 + 8 s_636 + 2 s_650 + 8 s_1201 + s_1168 <=> 9 s_725 + 6 s_473 + 8 s_1018 + 8 s_641 + 2 s_645 in the intracellular. Fatty acid oxidation, no gene assigned. PMID 9837886.
- 8 s_818 + 8 s_1433 + 8 s_636 + 2 s_650 + 8 s_1201 + s_1168 <=> 9 s_725 + 6 s_473 + 8 s_1018 + 8 s_641 + 2 s_645 in the intracellular. Fatty acid oxidation, no gene assigned. PMID 9837886.
- 8 s_818 + 8 s_1433 + 8 s_636 + s_650 + 7 s_1201 + s_1168 <=> 9 s_725 + 7 s_473 + 7 s_1018 + 8 s_641 + s_645 in the intracellular. Fatty acid oxidation, no gene assigned. PMID 9837886.
- 8 s_818 + 8 s_1433 + 8 s_636 + 6 s_1201 + s_1168 <=> 9 s_725 + 8 s_473 + 6 s_1018 + 8 s_641 in the intracellular. Fatty acid oxidation, no gene assigned. PMID 9837886.
- 2 s_473 + s_1018 + 2 s_933 <=> 2 s_1433 + 2 s_932 in the intracellular. Ferrocytochrome-c:hydrogen-peroxide oxidoreductase, no gene assigned. PMID 18846089.
- s_65 <=> s_1433 + s_20 in the intracellular. 3-hydroxyacyl-CoA dehydratase (3-hydroxyhexadecanoyl-CoA), peroxisomal, no gene assigned. PMID 18846089.
- s_62 <=> s_1433 + s_1409 in the intracellular. 3-hydroxyacyl-CoA dehydratase (3-hydroxyoctadecanoyl-CoA), peroxisomal, no gene assigned. PMID 18846089.
- s_1201 + s_1353 <=> s_1018 + s_1409 in the intracellular. acyl-CoA oxidase (octadecanoyl-CoA), peroxisomal, no gene assigned. PMID 18846089.
- 2 s_473 + s_1018 + 2 s_933 <=> 2 s_1433 + 2 s_932 in the intracellular. Ferrocytochrome-c:hydrogen-peroxide oxidoreductase, no gene assigned. PMID 18846089.
- s_68 <=> s_1433 + s_1412 in the intracellular. 3-hydroxyacyl-CoA dehydratase (3-hydroxytetradecanoyl-CoA), peroxisomal, no gene assigned. PMID 18846089.
- s_1201 + s_1150 <=> s_1018 + s_1412 in the intracellular. acyl-CpA oxidase (tetradecanoyl-CoA), peroxisomal, no gene assigned. PMID 18846089.